Pathway: Biosynthesis of secondary metabolites - Methylocystis bryophila (part 1 of 2)
KEGG pathway mbry01110
Organism: Methylocystis bryophila (Prokaryotes > Bacteria > Alphaproteobacteria > Methylocystis)
Projected from a reference pathway through KEGG orthologs, so not all of it need apply to this organism.
Class: Pathway map

Valine/isoleucine biosynthesis, pyruvate => valine / 2-oxobutanoate => isoleucine (module M00019, complete in this genome):
(1) Pyruvate <=> (S)-2-Acetolactate. (S)-2-Acetolactate + CO2 <=> 2 Pyruvate (R00226, EC 2.2.1.6). Catalysed by acetolactate synthase I/II/III large subunit: B1812_19675, B1812_19980; acetolactate synthase I/III small subunit: B1812_19990.
(2) (S)-2-Acetolactate <=> 3-Hydroxy-3-methyl-2-oxobutanoic acid (R05071, EC 1.1.1.86). Catalysed by ketol-acid reductoisomerase: B1812_10275.
(3) 3-Hydroxy-3-methyl-2-oxobutanoic acid <=> (R)-2,3-Dihydroxy-3-methylbutanoate. (R)-2,3-Dihydroxy-3-methylbutanoate + NADP+ <=> 3-Hydroxy-3-methyl-2-oxobutanoic acid + NADPH + H+ (R04440, EC 1.1.1.86). Catalysed by ketol-acid reductoisomerase: B1812_10275.
* Alternative to steps 2-3: (S)-2-Acetolactate => (R)-2,3-Dihydroxy-3-methylbutanoate. (R)-2,3-Dihydroxy-3-methylbutanoate + NADP+ <=> (S)-2-Acetolactate + NADPH + H+ (R04439, EC 1.1.1.86). Catalysed by ketol-acid reductoisomerase: B1812_10275.
(4) (R)-2,3-Dihydroxy-3-methylbutanoate <=> 3-Methyl-2-oxobutanoic acid. (R)-2,3-Dihydroxy-3-methylbutanoate <=> 3-Methyl-2-oxobutanoic acid + H2O (R04441, EC 4.2.1.9). Catalysed by dihydroxy-acid dehydratase: B1812_17145.
(5) 3-Methyl-2-oxobutanoic acid <=> L-Valine. L-Valine + 2-Oxoglutarate <=> 3-Methyl-2-oxobutanoic acid + L-Glutamate (R01214, EC 2.6.1.42). Catalysed by branched-chain amino acid aminotransferase: B1812_09305, B1812_19775.
(6) New starting compound: 2-Oxobutanoate <=> (S)-2-Aceto-2-hydroxybutanoate. Pyruvate + 2-Oxobutanoate <=> (S)-2-Aceto-2-hydroxybutanoate + CO2 (R08648, EC 2.2.1.6). Catalysed by acetolactate synthase I/II/III large subunit: B1812_19675, B1812_19980; acetolactate synthase I/III small subunit: B1812_19990.
(7) (S)-2-Aceto-2-hydroxybutanoate <=> (R)-3-Hydroxy-3-methyl-2-oxopentanoate (R05069, EC 1.1.1.86). Catalysed by ketol-acid reductoisomerase: B1812_10275.
(8) (R)-3-Hydroxy-3-methyl-2-oxopentanoate <=> (R)-2,3-Dihydroxy-3-methylpentanoate. (R)-2,3-Dihydroxy-3-methylpentanoate + NADP+ <=> (R)-3-Hydroxy-3-methyl-2-oxopentanoate + NADPH + H+ (R05068, EC 1.1.1.86). Catalysed by ketol-acid reductoisomerase: B1812_10275.
(9) (R)-2,3-Dihydroxy-3-methylpentanoate <=> (S)-3-Methyl-2-oxopentanoic acid. (R)-2,3-Dihydroxy-3-methylpentanoate <=> (S)-3-Methyl-2-oxopentanoic acid + H2O (R05070, EC 4.2.1.9). Catalysed by dihydroxy-acid dehydratase: B1812_17145.
(10) (S)-3-Methyl-2-oxopentanoic acid <=> L-Isoleucine. L-Isoleucine + 2-Oxoglutarate <=> (S)-3-Methyl-2-oxopentanoic acid + L-Glutamate (R02199, EC 2.6.1.42). Catalysed by branched-chain amino acid aminotransferase: B1812_09305, B1812_19775.

Histidine biosynthesis, PRPP => histidine (module M00026, complete in this genome):
(1) 5-Phospho-alpha-D-ribose 1-diphosphate <=> 1-(5-Phospho-D-ribosyl)-ATP. 1-(5-Phospho-D-ribosyl)-ATP + Diphosphate <=> ATP + 5-Phospho-alpha-D-ribose 1-diphosphate (R01071, EC 2.4.2.17). Catalysed by ATP phosphoribosyltransferase: B1812_02410; ATP phosphoribosyltransferase regulatory subunit: B1812_02405.
(2) 1-(5-Phospho-D-ribosyl)-ATP <=> Phosphoribosyl-AMP. 1-(5-Phospho-D-ribosyl)-ATP + H2O <=> Phosphoribosyl-AMP + Diphosphate (R04035, EC 3.6.1.31). Catalysed by phosphoribosyl-ATP pyrophosphohydrolase: B1812_01275.
(3) Phosphoribosyl-AMP <=> 5-(5-Phospho-D-ribosylaminoformimino)-1-(5-phosphoribosyl)-imidazole-4-carboxamide. Phosphoribosyl-AMP + H2O <=> 5-(5-Phospho-D-ribosylaminoformimino)-1-(5-phosphoribosyl)-imidazole-4-carboxamide (R04037, EC 3.5.4.19). Catalysed by phosphoribosyl-AMP cyclohydrolase: B1812_18720.
(4) 5-(5-Phospho-D-ribosylaminoformimino)-1-(5-phosphoribosyl)-imidazole-4-carboxamide <=> N-(5'-Phospho-D-1'-ribulosylformimino)-5-amino-1-(5''-phospho-D-ribosyl)-4-imidazolecarboxamide (R04640, EC 5.3.1.16). Catalysed by phosphoribosylformimino-5-aminoimidazole carboxamide ribotide isomerase: B1812_01265; phosphoribosyl isomerase A: B1812_14605.
(5) N-(5'-Phospho-D-1'-ribulosylformimino)-5-amino-1-(5''-phospho-D-ribosyl)-4-imidazolecarboxamide <=> D-erythro-1-(Imidazol-4-yl)glycerol 3-phosphate. N-(5'-Phospho-D-1'-ribulosylformimino)-5-amino-1-(5''-phospho-D-ribosyl)-4-imidazolecarboxamide + L-Glutamine <=> D-erythro-1-(Imidazol-4-yl)glycerol 3-phosphate + 1-(5'-Phosphoribosyl)-5-amino-4-imidazolecarboxamide + L-Glutamate (R04558, EC 4.3.2.10). Catalysed by imidazole glycerol-phosphate synthase subunit HisF: B1812_01270; imidazole glycerol-phosphate synthase subunit HisH: B1812_01260.
(6) D-erythro-1-(Imidazol-4-yl)glycerol 3-phosphate <=> 3-(Imidazol-4-yl)-2-oxopropyl phosphate. D-erythro-1-(Imidazol-4-yl)glycerol 3-phosphate <=> 3-(Imidazol-4-yl)-2-oxopropyl phosphate + H2O (R03457, EC 4.2.1.19). Catalysed by imidazoleglycerol-phosphate dehydratase: B1812_01250.
(7) 3-(Imidazol-4-yl)-2-oxopropyl phosphate <=> L-Histidinol phosphate. L-Histidinol phosphate + 2-Oxoglutarate <=> 3-(Imidazol-4-yl)-2-oxopropyl phosphate + L-Glutamate (R03243, EC 2.6.1.9). Catalysed by histidinol-phosphate aminotransferase: B1812_17075.
(8) L-Histidinol phosphate <=> L-Histidinol. L-Histidinol phosphate + H2O <=> L-Histidinol + Orthophosphate (R03013, EC 3.1.3.15). Catalysed by histidinol-phosphatase: B1812_02105.
(9) L-Histidinol <=> L-Histidinal. L-Histidinol + NAD+ <=> L-Histidinal + NADH + H+ (R03012, EC 1.1.1.23). Catalysed by histidinol dehydrogenase: B1812_17655.
(10) L-Histidinal <=> L-Histidine. L-Histidinal + H2O + NAD+ <=> L-Histidine + NADH + H+ (R01163, EC 1.1.1.23). Catalysed by histidinol dehydrogenase: B1812_17655.

Shikimate pathway, phosphoenolpyruvate + erythrose-4P => chorismate (module M00022, complete in this genome):
(1) Phosphoenolpyruvate + D-Erythrose 4-phosphate <=> 2-Dehydro-3-deoxy-D-arabino-heptonate 7-phosphate. Phosphoenolpyruvate + D-Erythrose 4-phosphate + H2O <=> 2-Dehydro-3-deoxy-D-arabino-heptonate 7-phosphate + Orthophosphate (R01826, EC 2.5.1.54). Catalysed by 3-deoxy-7-phosphoheptulonate synthase: B1812_16005.
(2) 2-Dehydro-3-deoxy-D-arabino-heptonate 7-phosphate <=> 3-Dehydroquinate. 2-Dehydro-3-deoxy-D-arabino-heptonate 7-phosphate <=> 3-Dehydroquinate + Orthophosphate (R03083, EC 4.2.3.4). Catalysed by shikimate kinase / 3-dehydroquinate synthase: B1812_10260.
(3) 3-Dehydroquinate <=> 3-Dehydroshikimate. 3-Dehydroquinate <=> 3-Dehydroshikimate + H2O (R03084, EC 4.2.1.10). Catalysed by 3-dehydroquinate dehydratase II: B1812_04060.
(4) 3-Dehydroshikimate <=> Shikimate. Shikimate + NADP+ <=> 3-Dehydroshikimate + NADPH + H+ (R02413, EC 1.1.1.25). Catalysed by shikimate dehydrogenase: B1812_12355.
(5) Shikimate <=> Shikimate 3-phosphate. ATP + Shikimate <=> ADP + Shikimate 3-phosphate (R02412, EC 2.7.1.71). Catalysed by shikimate kinase / 3-dehydroquinate synthase: B1812_10260.
(6) Shikimate 3-phosphate <=> 5-O-(1-Carboxyvinyl)-3-phosphoshikimate. Phosphoenolpyruvate + Shikimate 3-phosphate <=> Orthophosphate + 5-O-(1-Carboxyvinyl)-3-phosphoshikimate (R03460, EC 2.5.1.19). Catalysed by 3-phosphoshikimate 1-carboxyvinyltransferase: B1812_05295.
(7) 5-O-(1-Carboxyvinyl)-3-phosphoshikimate <=> Chorismate. 5-O-(1-Carboxyvinyl)-3-phosphoshikimate <=> Chorismate + Orthophosphate (R01714, EC 4.2.3.5). Catalysed by chorismate synthase: B1812_12185.

Tryptophan biosynthesis, chorismate => tryptophan (module M00023, complete in this genome):
(1) Chorismate <=> Anthranilate. Chorismate + Ammonia <=> Anthranilate + Pyruvate + H2O (R00985, EC 4.1.3.27). Catalysed by anthranilate synthase component I: B1812_04260; anthranilate synthase component II: B1812_04275. Alternatively: Chorismate + L-Glutamine <=> Anthranilate + Pyruvate + L-Glutamate (R00986, EC 4.1.3.27). Catalysed by anthranilate synthase component I: B1812_04260; anthranilate synthase component II: B1812_04275.
(2) Anthranilate <=> N-(5-Phospho-D-ribosyl)anthranilate. N-(5-Phospho-D-ribosyl)anthranilate + Diphosphate <=> Anthranilate + 5-Phospho-alpha-D-ribose 1-diphosphate (R01073, EC 2.4.2.18). Catalysed by anthranilate phosphoribosyltransferase: B1812_04280.
(3) N-(5-Phospho-D-ribosyl)anthranilate <=> 1-(2-Carboxyphenylamino)-1-deoxy-D-ribulose 5-phosphate (R03509, EC 5.3.1.24). Catalysed by phosphoribosylanthranilate isomerase: B1812_01070, B1812_12110; phosphoribosyl isomerase A: B1812_14605.
(4) 1-(2-Carboxyphenylamino)-1-deoxy-D-ribulose 5-phosphate <=> Indoleglycerol phosphate. 1-(2-Carboxyphenylamino)-1-deoxy-D-ribulose 5-phosphate <=> Indoleglycerol phosphate + CO2 + H2O (R03508, EC 4.1.1.48). Catalysed by indole-3-glycerol phosphate synthase: B1812_05460.
(5) Indoleglycerol phosphate <=> L-Tryptophan. L-Serine + Indoleglycerol phosphate <=> L-Tryptophan + D-Glyceraldehyde 3-phosphate + H2O (R02722, EC 4.2.1.20). Catalysed by tryptophan synthase alpha chain: B1812_11140; tryptophan synthase beta chain: B1812_10510.

Threonine biosynthesis, aspartate => homoserine => threonine (module M00018, complete in this genome):
(1) L-Aspartate <=> 4-Phospho-L-aspartate. ATP + L-Aspartate <=> ADP + 4-Phospho-L-aspartate (R00480, EC 2.7.2.4). Catalysed by aspartate kinase: B1812_17090.
(2) 4-Phospho-L-aspartate <=> L-Aspartate 4-semialdehyde. L-Aspartate 4-semialdehyde + Orthophosphate + NADP+ <=> 4-Phospho-L-aspartate + NADPH + H+ (R02291, EC 1.2.1.11). Catalysed by aspartate-semialdehyde dehydrogenase: B1812_15795.
(3) L-Aspartate 4-semialdehyde <=> L-Homoserine. L-Homoserine + NAD+ <=> L-Aspartate 4-semialdehyde + NADH + H+ (R01773, EC 1.1.1.3). Catalysed by homoserine dehydrogenase: B1812_00960. Alternatively: L-Homoserine + NADP+ <=> L-Aspartate 4-semialdehyde + NADPH + H+ (R01775, EC 1.1.1.3). Catalysed by homoserine dehydrogenase: B1812_00960.
(4) L-Homoserine <=> O-Phospho-L-homoserine. ATP + L-Homoserine <=> ADP + O-Phospho-L-homoserine (R01771, EC 2.7.1.39). Catalysed by homoserine kinase type II: B1812_05215.
(5) O-Phospho-L-homoserine <=> L-Threonine. O-Phospho-L-homoserine + H2O <=> L-Threonine + Orthophosphate (R01466, EC 4.2.3.1). Catalysed by threonine synthase: B1812_00100.

Ornithine-ammonia cycle (module M00978, complete in this genome):
(1) Ammonia <=> L-Glutamine. ATP + L-Glutamate + Ammonia <=> ADP + Orthophosphate + L-Glutamine (R00253, EC 6.3.1.2). Catalysed by glutamine synthetase: B1812_03860.
(2) L-Glutamine <=> Carbamoyl phosphate. 2 ATP + L-Glutamine + HCO3- + H2O <=> 2 ADP + Orthophosphate + L-Glutamate + Carbamoyl phosphate (R00575, EC 6.3.5.5). Catalysed by carbamoyl-phosphate synthase large subunit: B1812_14820; carbamoyl-phosphate synthase small subunit: B1812_02375.
(3) Carbamoyl phosphate <=> L-Citrulline. Carbamoyl phosphate + L-Ornithine <=> Orthophosphate + L-Citrulline (R01398, EC 2.1.3.3). Catalysed by ornithine carbamoyltransferase: B1812_12455.
(4) L-Citrulline <=> N-(L-Arginino)succinate. ATP + L-Citrulline + L-Aspartate <=> AMP + Diphosphate + N-(L-Arginino)succinate (R01954, EC 6.3.4.5). Catalysed by argininosuccinate synthase: B1812_19265.
(5) N-(L-Arginino)succinate <=> L-Arginine. N-(L-Arginino)succinate <=> Fumarate + L-Arginine (R01086, EC 4.3.2.1). Catalysed by argininosuccinate lyase: B1812_02610.
(6) L-Arginine <=> CO2 + Ammonia. L-Arginine + 2 H2O <=> L-Ornithine + CO2 + 2 Ammonia (R13308, EC 3.5.3.27). Catalysed by arginine dihydrolase: B1812_02895.

Leucine biosynthesis, 2-oxoisovalerate => 2-oxoisocaproate (module M00432, complete in this genome):
(1) 3-Methyl-2-oxobutanoic acid + Acetyl-CoA <=> alpha-Isopropylmalate. alpha-Isopropylmalate + CoA <=> Acetyl-CoA + 3-Methyl-2-oxobutanoic acid + H2O (R01213, EC 2.3.3.13). Catalysed by 2-isopropylmalate synthase: B1812_03430, B1812_18325.
(2) alpha-Isopropylmalate <=> (2R,3S)-3-Isopropylmalate. alpha-Isopropylmalate <=> 2-Isopropylmaleate + H2O (R03968, EC 4.2.1.33). Catalysed by 3-isopropylmalate/(R)-2-methylmalate dehydratase large subunit: B1812_10140; 3-isopropylmalate/(R)-2-methylmalate dehydratase small subunit: B1812_12695. Then: (2R,3S)-3-Isopropylmalate <=> 2-Isopropylmaleate + H2O (R04001, EC 4.2.1.33). Catalysed by 3-isopropylmalate/(R)-2-methylmalate dehydratase large subunit: B1812_10140; 3-isopropylmalate/(R)-2-methylmalate dehydratase small subunit: B1812_12695.
(3) (2R,3S)-3-Isopropylmalate => 4-Methyl-2-oxopentanoate. (2R,3S)-3-Isopropylmalate + NAD+ <=> (2S)-2-Isopropyl-3-oxosuccinate + NADH + H+ (R04426, EC 1.1.1.85). Catalysed by 3-isopropylmalate dehydrogenase: B1812_12315. Then: 4-Methyl-2-oxopentanoate + CO2 <=> (2S)-2-Isopropyl-3-oxosuccinate (R01652). Non-enzymatic.

dTDP-L-Rha biosynthesis, Glc-1P => dTDP-L-Rha (module M00793, complete in this genome):
(1) D-Glucose 1-phosphate <=> dTDP-glucose. dTTP + D-Glucose 1-phosphate <=> Diphosphate + dTDP-glucose (R02328, EC 2.7.7.24). Catalysed by glucose-1-phosphate thymidylyltransferase: B1812_11920.
(2) dTDP-glucose <=> dTDP-4-oxo-6-deoxy-D-glucose. dTDP-glucose <=> dTDP-4-oxo-6-deoxy-D-glucose + H2O (R06513, EC 4.2.1.46). Catalysed by dTDP-glucose 4,6-dehydratase: B1812_11905, B1812_21430.
(3) dTDP-4-oxo-6-deoxy-D-glucose <=> dTDP-4-dehydro-beta-L-rhamnose (R06514, EC 5.1.3.13). Catalysed by dTDP-4-dehydrorhamnose 3,5-epimerase: B1812_08390, B1812_11910.
(4) dTDP-4-dehydro-beta-L-rhamnose <=> dTDP-L-rhamnose. dTDP-L-rhamnose + NADP+ <=> dTDP-4-dehydro-beta-L-rhamnose + NADPH + H+ (R02777, EC 1.1.1.133). Catalysed by dTDP-4-dehydrorhamnose reductase: B1812_11915.

Cysteine biosynthesis, serine => cysteine (module M00021, complete in this genome):
(1) L-Serine <=> O-Acetyl-L-serine. L-Serine + Acetyl-CoA <=> O-Acetyl-L-serine + CoA (R00586, EC 2.3.1.30). Catalysed by serine O-acetyltransferase: B1812_05645, B1812_07900, B1812_09455, B1812_18865.
(2) O-Acetyl-L-serine + Hydrogen sulfide <=> L-Cysteine. O-Acetyl-L-serine + Hydrogen sulfide <=> L-Cysteine + Acetate (R00897, EC 2.5.1.47). Catalysed by cysteine synthase: B1812_04185, B1812_18885, B1812_20270.

Heme biosynthesis, plants and bacteria, glutamate => heme (module M00121, partly present):
(1) L-Glutamate <=> L-Glutamyl-tRNA(Glu). tRNA(Glu) + L-Glutamate + ATP <=> L-Glutamyl-tRNA(Glu) + Diphosphate + AMP (R05578, EC 6.1.1.17). Catalysed by glutamyl-tRNA synthetase: B1812_11625, B1812_12675.
(2) L-Glutamyl-tRNA(Glu) <=> (S)-4-Amino-5-oxopentanoate. Reaction R04109. No gene is listed for this step.
(3) (S)-4-Amino-5-oxopentanoate <=> 5-Aminolevulinate. 5-Aminolevulinate <=> (S)-4-Amino-5-oxopentanoate (R02272, EC 5.4.3.8). Catalysed by glutamate-1-semialdehyde 2,1-aminomutase: B1812_16215.
(4) 5-Aminolevulinate <=> Porphobilinogen. 2 5-Aminolevulinate <=> Porphobilinogen + 2 H2O (R00036, EC 4.2.1.24). Catalysed by porphobilinogen synthase: B1812_17825.
(5) Porphobilinogen <=> Hydroxymethylbilane. 4 Porphobilinogen + H2O <=> Hydroxymethylbilane + 4 Ammonia (R00084, EC 2.5.1.61). Catalysed by hydroxymethylbilane synthase: B1812_05030.
(6) Hydroxymethylbilane <=> Uroporphyrinogen III. Hydroxymethylbilane <=> Uroporphyrinogen III + H2O (R03165, EC 4.2.1.75). Catalysed by uroporphyrinogen-III synthase: B1812_05025.
(7) Uroporphyrinogen III <=> Coproporphyrinogen III. Uroporphyrinogen III <=> Coproporphyrinogen III + 4 CO2 (R03197, EC 4.1.1.37). Catalysed by uroporphyrinogen decarboxylase: B1812_09865.
(8) Coproporphyrinogen III <=> Protoporphyrinogen IX. Coproporphyrinogen III + 2 S-Adenosyl-L-methionine <=> Protoporphyrinogen IX + 2 CO2 + 2 L-Methionine + 2 5'-Deoxyadenosine (R06895, EC 1.3.98.3). Catalysed by oxygen-independent coproporphyrinogen III oxidase: B1812_02835.
(9) Protoporphyrinogen IX => Protoporphyrin. Protoporphyrinogen IX + 3 Quinone <=> Protoporphyrin + 3 Hydroquinone (R09489, EC 1.3.5.3). Catalysed by menaquinone-dependent protoporphyrinogen oxidase: B1812_15740. Alternatively: Protoporphyrinogen IX + 3 Acceptor <=> Protoporphyrin + 3 Reduced acceptor (R12605, EC 1.3.99.-). Catalysed by protoporphyrinogen IX oxidase: B1812_09860.
(10) Protoporphyrin <=> Heme. Protoporphyrin + Fe2+ <=> Heme + 2 H+ (R00310, EC 4.98.1.1). Catalysed by protoporphyrin/coproporphyrin ferrochelatase: B1812_13955.

Riboflavin biosynthesis, plants and bacteria, GTP => riboflavin/FMN/FAD (module M00125, partly present):
(1) GTP <=> 2,5-Diamino-6-(5-phospho-D-ribosylamino)pyrimidin-4(3H)-one. GTP + 4 H2O <=> Formate + 2,5-Diamino-6-(5-phospho-D-ribosylamino)pyrimidin-4(3H)-one + 2 Orthophosphate (R00425, EC 3.5.4.25). Catalysed by GTP cyclohydrolase II: B1812_04620; 3,4-dihydroxy 2-butanone 4-phosphate synthase / GTP cyclohydrolase II: B1812_03540, B1812_04415.
(2) 2,5-Diamino-6-(5-phospho-D-ribosylamino)pyrimidin-4(3H)-one <=> 5-Amino-6-(5'-phosphoribosylamino)uracil. 2,5-Diamino-6-(5-phospho-D-ribosylamino)pyrimidin-4(3H)-one + H2O <=> 5-Amino-6-(5'-phosphoribosylamino)uracil + Ammonia (R03459, EC 3.5.4.26). Catalysed by diaminohydroxyphosphoribosylaminopyrimidine deaminase / 5-amino-6-(5-phosphoribosylamino)uracil reductase: B1812_08730, B1812_19745.
(3) 5-Amino-6-(5'-phosphoribosylamino)uracil <=> 5-Amino-6-(5'-phospho-D-ribitylamino)uracil. 5-Amino-6-(5'-phospho-D-ribitylamino)uracil + NADP+ <=> 5-Amino-6-(5'-phosphoribosylamino)uracil + NADPH + H+ (R03458, EC 1.1.1.193). Catalysed by diaminohydroxyphosphoribosylaminopyrimidine deaminase / 5-amino-6-(5-phosphoribosylamino)uracil reductase: B1812_08730, B1812_19745.
(4) 5-Amino-6-(5'-phospho-D-ribitylamino)uracil <=> 5-Amino-6-(1-D-ribitylamino)uracil. Reaction R07280. No gene is listed for this step.
(5) New starting compound: D-Ribulose 5-phosphate <=> L-3,4-Dihydroxybutan-2-one 4-phosphate. D-Ribulose 5-phosphate <=> L-3,4-Dihydroxybutan-2-one 4-phosphate + Formate (R07281, EC 4.1.99.12). Catalysed by 3,4-dihydroxy 2-butanone 4-phosphate synthase / GTP cyclohydrolase II: B1812_03540, B1812_04415.
(6) 5-Amino-6-(1-D-ribitylamino)uracil + L-3,4-Dihydroxybutan-2-one 4-phosphate <=> 6,7-Dimethyl-8-(D-ribityl)lumazine. 5-Amino-6-(1-D-ribitylamino)uracil + L-3,4-Dihydroxybutan-2-one 4-phosphate <=> 6,7-Dimethyl-8-(D-ribityl)lumazine + 2 H2O + Orthophosphate (R04457, EC 2.5.1.78). Catalysed by 6,7-dimethyl-8-ribityllumazine synthase: B1812_18140.
(7) 6,7-Dimethyl-8-(D-ribityl)lumazine <=> Riboflavin. 2 6,7-Dimethyl-8-(D-ribityl)lumazine <=> Riboflavin + 5-Amino-6-(1-D-ribitylamino)uracil (R00066, EC 2.5.1.9). Catalysed by riboflavin synthase: B1812_19740.
(8) Riboflavin <=> FMN. ATP + Riboflavin <=> ADP + FMN (R00549, EC 2.7.1.26). Catalysed by riboflavin kinase / FMN adenylyltransferase: B1812_16280.
(9) FMN <=> FAD. ATP + FMN <=> Diphosphate + FAD (R00161, EC 2.7.7.2). Catalysed by riboflavin kinase / FMN adenylyltransferase: B1812_16280.

C5 isoprenoid biosynthesis, non-mevalonate pathway (module M00096, partly present):
(1) D-Glyceraldehyde 3-phosphate + Pyruvate <=> 1-Deoxy-D-xylulose 5-phosphate. Pyruvate + D-Glyceraldehyde 3-phosphate <=> 1-Deoxy-D-xylulose 5-phosphate + CO2 (R05636, EC 2.2.1.7). Catalysed by 1-deoxy-D-xylulose-5-phosphate synthase: B1812_01145.
(2) 1-Deoxy-D-xylulose 5-phosphate <=> 2-C-Methyl-D-erythritol 4-phosphate. 2-C-Methyl-D-erythritol 4-phosphate + NADP+ <=> 1-Deoxy-D-xylulose 5-phosphate + NADPH + H+ (R05688, EC 1.1.1.267). Catalysed by 1-deoxy-D-xylulose-5-phosphate reductoisomerase: B1812_20435.
(3) 2-C-Methyl-D-erythritol 4-phosphate <=> 4-(Cytidine 5'-diphospho)-2-C-methyl-D-erythritol. 2-C-Methyl-D-erythritol 4-phosphate + CTP <=> 4-(Cytidine 5'-diphospho)-2-C-methyl-D-erythritol + Diphosphate (R05633, EC 2.7.7.60). Catalysed by 2-C-methyl-D-erythritol 4-phosphate cytidylyltransferase / 2-C-methyl-D-erythritol 2,4-cyclodiphosphate synthase: ispDF (B1812_21290).
(4) 4-(Cytidine 5'-diphospho)-2-C-methyl-D-erythritol <=> 2-Phospho-4-(cytidine 5'-diphospho)-2-C-methyl-D-erythritol. 4-(Cytidine 5'-diphospho)-2-C-methyl-D-erythritol + ATP <=> 2-Phospho-4-(cytidine 5'-diphospho)-2-C-methyl-D-erythritol + ADP (R05634, EC 2.7.1.148). Catalysed by 4-diphosphocytidyl-2-C-methyl-D-erythritol kinase: B1812_14855.
(5) 2-Phospho-4-(cytidine 5'-diphospho)-2-C-methyl-D-erythritol <=> 2-C-Methyl-D-erythritol 2,4-cyclodiphosphate. 2-Phospho-4-(cytidine 5'-diphospho)-2-C-methyl-D-erythritol <=> 2-C-Methyl-D-erythritol 2,4-cyclodiphosphate + CMP (R05637, EC 4.6.1.12). Catalysed by 2-C-methyl-D-erythritol 4-phosphate cytidylyltransferase / 2-C-methyl-D-erythritol 2,4-cyclodiphosphate synthase: ispDF.
(6) 2-C-Methyl-D-erythritol 2,4-cyclodiphosphate <=> 1-Hydroxy-2-methyl-2-butenyl 4-diphosphate. 2-C-Methyl-D-erythritol 2,4-cyclodiphosphate + 2 Reduced ferredoxin <=> 1-Hydroxy-2-methyl-2-butenyl 4-diphosphate + H2O + 2 Oxidized ferredoxin (R08689, EC 1.17.7.1). Catalysed by (E)-4-hydroxy-3-methylbut-2-enyl-diphosphate synthase: B1812_03895. Alternatively: 1-Hydroxy-2-methyl-2-butenyl 4-diphosphate + H2O + Oxidized flavodoxin <=> 2-C-Methyl-D-erythritol 2,4-cyclodiphosphate + Reduced flavodoxin (R10859, EC 1.17.7.3). Catalysed by (E)-4-hydroxy-3-methylbut-2-enyl-diphosphate synthase: B1812_03895.
(7) 1-Hydroxy-2-methyl-2-butenyl 4-diphosphate <=> Isopentenyl diphosphate. 1-Hydroxy-2-methyl-2-butenyl 4-diphosphate + 2 Reduced ferredoxin + 2 H+ <=> Isopentenyl diphosphate + 2 Oxidized ferredoxin + H2O (R05884, EC 1.17.7.4). Catalysed by 4-hydroxy-3-methylbut-2-en-1-yl diphosphate reductase: B1812_05210.
(8) Isopentenyl diphosphate <=> Dimethylallyl diphosphate. Reaction R01123. No gene is listed for this step.

Lysine biosynthesis, DAP aminotransferase pathway, aspartate => lysine (module M00527, partly present):
(1) L-Aspartate <=> 4-Phospho-L-aspartate. Reaction R00480 (B1812_17090), as in step 1 of module M00018.
(2) 4-Phospho-L-aspartate <=> L-Aspartate 4-semialdehyde. Reaction R02291 (B1812_15795), as in step 2 of module M00018.
(3) L-Aspartate 4-semialdehyde <=> (2S,4S)-4-Hydroxy-2,3,4,5-tetrahydrodipicolinate. L-Aspartate 4-semialdehyde + Pyruvate <=> (2S,4S)-4-Hydroxy-2,3,4,5-tetrahydrodipicolinate + H2O (R10147, EC 4.3.3.7). Catalysed by 4-hydroxy-tetrahydrodipicolinate synthase: B1812_00340, B1812_13785.
(4) (2S,4S)-4-Hydroxy-2,3,4,5-tetrahydrodipicolinate <=> 2,3,4,5-Tetrahydrodipicolinate. 2,3,4,5-Tetrahydrodipicolinate + NAD+ + H2O <=> (2S,4S)-4-Hydroxy-2,3,4,5-tetrahydrodipicolinate + NADH + H+ (R04198, EC 1.17.1.8). Catalysed by 4-hydroxy-tetrahydrodipicolinate reductase: B1812_08655. Alternatively: 2,3,4,5-Tetrahydrodipicolinate + NADP+ + H2O <=> (2S,4S)-4-Hydroxy-2,3,4,5-tetrahydrodipicolinate + NADPH + H+ (R04199, EC 1.17.1.8). Catalysed by 4-hydroxy-tetrahydrodipicolinate reductase: B1812_08655.
(5) 2,3,4,5-Tetrahydrodipicolinate <=> LL-2,6-Diaminoheptanedioate. Reaction R07613. No gene is listed for this step.
(6) LL-2,6-Diaminoheptanedioate <=> meso-2,6-Diaminoheptanedioate (R02735, EC 5.1.1.7). Catalysed by diaminopimelate epimerase: B1812_00195.
(7) meso-2,6-Diaminoheptanedioate <=> L-Lysine. meso-2,6-Diaminoheptanedioate <=> L-Lysine + CO2 (R00451, EC 4.1.1.20). Catalysed by diaminopimelate decarboxylase: B1812_04985.

Siroheme biosynthesis, glutamyl-tRNA => siroheme (module M00846, partly present):
(1) L-Glutamyl-tRNA(Glu) <=> (S)-4-Amino-5-oxopentanoate. Reaction R04109. No gene is listed for this step.
(2) (S)-4-Amino-5-oxopentanoate <=> 5-Aminolevulinate. Reaction R02272 (B1812_16215), as in step 3 of module M00121.
(3) 5-Aminolevulinate <=> Porphobilinogen. Reaction R00036 (B1812_17825), as in step 4 of module M00121.
(4) Porphobilinogen <=> Hydroxymethylbilane. Reaction R00084 (B1812_05030), as in step 5 of module M00121.
(5) Hydroxymethylbilane <=> Uroporphyrinogen III. Reaction R03165 (B1812_05025), as in step 6 of module M00121.
(6) Uroporphyrinogen III <=> Precorrin 2. 2 S-Adenosyl-L-methionine + Uroporphyrinogen III <=> 2 S-Adenosyl-L-homocysteine + Precorrin 2 (R03194, EC 2.1.1.107). Catalysed by uroporphyrin-III C-methyltransferase / precorrin-2 dehydrogenase / sirohydrochlorin ferrochelatase: B1812_08875.
(7) Precorrin 2 <=> Sirohydrochlorin. Precorrin 2 + NAD+ <=> Sirohydrochlorin + NADH + H+ (R03947, EC 1.3.1.76). Catalysed by uroporphyrin-III C-methyltransferase / precorrin-2 dehydrogenase / sirohydrochlorin ferrochelatase: B1812_08875.
(8) Sirohydrochlorin <=> Siroheme. Siroheme + 2 H+ <=> Fe2+ + Sirohydrochlorin (R02864, EC 4.99.1.4). Catalysed by uroporphyrin-III C-methyltransferase / precorrin-2 dehydrogenase / sirohydrochlorin ferrochelatase: B1812_08875.

Ubiquinone biosynthesis, prokaryotes, chorismate (+ polyprenyl-PP) => ubiquinol (module M00117, partly present):
(1) Chorismate <=> 4-Hydroxybenzoate. Reaction R01302. No gene is listed for this step.
(2) 4-Hydroxybenzoate + all-trans-Polyprenyl diphosphate <=> 4-Hydroxy-3-polyprenylbenzoate. all-trans-Polyprenyl diphosphate + 4-Hydroxybenzoate <=> 4-Hydroxy-3-polyprenylbenzoate + Diphosphate (R05000, EC 2.5.1.39). Catalysed by 4-hydroxybenzoate polyprenyltransferase: B1812_07120.
(3) 4-Hydroxy-3-polyprenylbenzoate <=> 2-Polyprenylphenol. Reaction R04985. No gene is listed for this step.
(4) 2-Polyprenylphenol <=> 2-Polyprenyl-6-hydroxyphenol. Reaction R08768. No gene is listed for this step.
(5) 2-Polyprenyl-6-hydroxyphenol <=> 2-Polyprenyl-6-methoxyphenol. 2-Polyprenyl-6-hydroxyphenol + S-Adenosyl-L-methionine <=> 2-Polyprenyl-6-methoxyphenol + S-Adenosyl-L-homocysteine (R08769, EC 2.1.1.222). Catalysed by 2-polyprenyl-6-hydroxyphenyl methylase / 3-demethylubiquinone-9 3-methyltransferase: B1812_17095.
(6) 2-Polyprenyl-6-methoxyphenol <=> 2-Methoxy-6-all-trans-polyprenyl-1,4-benzoquinol. 2-Polyprenyl-6-methoxyphenol + Oxygen <=> 2-Methoxy-6-all-trans-polyprenyl-1,4-benzoquinol + H2O (R12658, EC 1.14.13.-). Catalysed by 2-octaprenyl-6-methoxyphenol hydroxylase: B1812_13795.
(7) 2-Methoxy-6-all-trans-polyprenyl-1,4-benzoquinol <=> 5-Methoxy-2-methyl-3-(all-trans-polyprenyl)benzene-1,4-diol. S-Adenosyl-L-methionine + 2-Methoxy-6-all-trans-polyprenyl-1,4-benzoquinol <=> S-Adenosyl-L-homocysteine + 5-Methoxy-2-methyl-3-(all-trans-polyprenyl)benzene-1,4-diol (R09737, EC 2.1.1.201). Catalysed by demethylmenaquinone methyltransferase / 2-methoxy-6-polyprenyl-1,4-benzoquinol methylase: B1812_01480.
(8) 5-Methoxy-2-methyl-3-(all-trans-polyprenyl)benzene-1,4-diol <=> 3-Demethylubiquinol. Reaction R12067. No gene is listed for this step.
(9) 3-Demethylubiquinol <=> Ubiquinol. S-Adenosyl-L-methionine + 3-Demethylubiquinol <=> S-Adenosyl-L-homocysteine + Ubiquinol (R12657, EC 2.1.1.64). Catalysed by 2-polyprenyl-6-hydroxyphenyl methylase / 3-demethylubiquinone-9 3-methyltransferase: B1812_17095.

Glyoxylate cycle (module M00012, partly present):
(1) Acetyl-CoA + Oxaloacetate <=> Citrate. Citrate + CoA <=> Acetyl-CoA + H2O + Oxaloacetate (R00351, EC 2.3.3.1). Catalysed by citrate synthase: B1812_12670.
(2) Citrate <=> cis-Aconitate. Citrate <=> cis-Aconitate + H2O (R01325, EC 4.2.1.3). Catalysed by aconitate hydratase A / 2-methylisocitrate dehydratase: B1812_09145, B1812_09255.
(3) cis-Aconitate <=> Isocitrate. Isocitrate <=> cis-Aconitate + H2O (R01900, EC 4.2.1.3). Catalysed by aconitate hydratase A / 2-methylisocitrate dehydratase: B1812_09145, B1812_09255.
(4) Isocitrate <=> Glyoxylate. Reaction R00479. No gene is listed for this step.
(5) Acetyl-CoA + Glyoxylate => (S)-Malate. Reaction R00472 or R00473 then R10612. No gene is listed for this step.
(6) (S)-Malate <=> Oxaloacetate. (S)-Malate + NAD+ <=> Oxaloacetate + NADH + H+ (R00342, EC 1.1.1.37). Catalysed by malate dehydrogenase: B1812_20510.

Pantothenate biosynthesis, valine/L-aspartate => pantothenate (module M00119, partly present):
(1) L-Valine <=> 3-Methyl-2-oxobutanoic acid. Reaction R01214 (B1812_09305, B1812_19775), as in step 5 of module M00019.
(2) 3-Methyl-2-oxobutanoic acid <=> 2-Dehydropantoate. 5,10-Methylenetetrahydrofolate + 3-Methyl-2-oxobutanoic acid + H2O <=> Tetrahydrofolate + 2-Dehydropantoate (R01226, EC 2.1.2.11). Catalysed by 3-methyl-2-oxobutanoate hydroxymethyltransferase: B1812_13960.
(3) 2-Dehydropantoate <=> (R)-Pantoate. (R)-Pantoate + NADP+ <=> 2-Dehydropantoate + NADPH + H+ (R02472, EC 1.1.1.169). Catalysed by 2-dehydropantoate 2-reductase: B1812_04030, B1812_21115.
(4) New starting compound: L-Aspartate <=> beta-Alanine. Reaction R00489. No gene is listed for this step.
(5) (R)-Pantoate + beta-Alanine <=> Pantothenate. ATP + (R)-Pantoate + beta-Alanine <=> AMP + Diphosphate + Pantothenate (R02473, EC 6.3.2.1). Catalysed by pantoate--beta-alanine ligase: B1812_12995.

C10-C20 isoprenoid biosynthesis, bacteria (module M00364, partly present):
(1) Dimethylallyl diphosphate + Isopentenyl diphosphate <=> Geranyl diphosphate. Dimethylallyl diphosphate + Isopentenyl diphosphate <=> Diphosphate + Geranyl diphosphate (R01658, EC 2.5.1.1). Catalysed by farnesyl diphosphate synthase: B1812_03100.
(2) Geranyl diphosphate + Isopentenyl diphosphate <=> trans,trans-Farnesyl diphosphate. Geranyl diphosphate + Isopentenyl diphosphate <=> Diphosphate + trans,trans-Farnesyl diphosphate (R02003, EC 2.5.1.10). Catalysed by farnesyl diphosphate synthase: B1812_03100.
(3) trans,trans-Farnesyl diphosphate + Isopentenyl diphosphate <=> Geranylgeranyl diphosphate. Reaction R02061. No gene is listed for this step.

Further reactions:
* Geranylgeranyl diphosphate <=> Prephytoene diphosphate. 2 Geranylgeranyl diphosphate <=> Diphosphate + Prephytoene diphosphate (R02065, EC 2.5.1.32). Catalysed by 15-cis-phytoene synthase: B1812_03615.
* Prephytoene diphosphate <=> 15-cis-Phytoene. Prephytoene diphosphate <=> Diphosphate + 15-cis-Phytoene (R04218, EC 2.5.1.32). Catalysed by 15-cis-phytoene synthase: B1812_03615.
* Acetyl-CoA <=> Acetoacetyl-CoA. 2 Acetyl-CoA <=> CoA + Acetoacetyl-CoA (R00238, EC 2.3.1.9). Catalysed by acetyl-CoA C-acetyltransferase: B1812_02625, B1812_13220, B1812_16415.
* 2-Phosphoglycolate <=> Glycolate. 2-Phosphoglycolate + H2O <=> Glycolate + Orthophosphate (R01334, EC 3.1.3.18). Catalysed by phosphoglycolate phosphatase: B1812_12075, B1812_13350.
* Glycolate + Oxygen <=> Glyoxylate + Hydrogen peroxide (R00475, EC 1.1.3.15). Catalysed by glycolate dehydrogenase FAD-linked subunit: B1812_02130; glycolate dehydrogenase FAD-binding subunit: B1812_02125; glycolate dehydrogenase iron-sulfur subunit: B1812_02120.
* Glyoxylate + L-Glutamate <=> 2-Oxoglutarate + Glycine. Glycine + 2-Oxoglutarate <=> Glyoxylate + L-Glutamate (R00372, EC 2.6.1.44). Catalysed by alanine-glyoxylate transaminase / serine-glyoxylate transaminase / serine-pyruvate transaminase: B1812_17505.
* Glycine <=> L-Serine. 5,10-Methylenetetrahydrofolate + Glycine + H2O <=> Tetrahydrofolate + L-Serine (R00945, EC 2.1.2.1). Catalysed by glycine hydroxymethyltransferase: B1812_07245, glyA (B1812_20575).
* L-Serine + Glyoxylate <=> Hydroxypyruvate + Glycine (R00588, EC 2.6.1.45). Catalysed by alanine-glyoxylate transaminase / serine-glyoxylate transaminase / serine-pyruvate transaminase: B1812_17505.
* Hydroxypyruvate <=> D-Glycerate. D-Glycerate + NAD+ <=> Hydroxypyruvate + NADH + H+ (R01388, EC 1.1.1.26, 1.1.1.29). Catalysed by glyoxylate reductase: B1812_12520; glycerate dehydrogenase: B1812_17510.
* Glycine <=> Ammonia. Glycine + Tetrahydrofolate + NAD+ <=> 5,10-Methylenetetrahydrofolate + Ammonia + CO2 + NADH + H+ (R01221, EC 1.4.1.27). Catalysed by glycine cleavage system P protein (glycine dehydrogenase): B1812_02900; dihydrolipoyl dehydrogenase: B1812_15670, B1812_17770; glycine cleavage system T protein (aminomethyltransferase): gcvT (B1812_02910); glycine cleavage system H protein: B1812_02905.
* Demethylmenaquinol <=> Menaquinol. Demethylmenaquinol + S-Adenosyl-L-methionine <=> Menaquinol + S-Adenosyl-L-homocysteine (R09736, EC 2.1.1.163). Catalysed by demethylmenaquinone methyltransferase / 2-methoxy-6-polyprenyl-1,4-benzoquinol methylase: B1812_01480.
* D-Fructose 6-phosphate <=> D-Mannose 6-phosphate. D-Mannose 6-phosphate <=> D-Fructose 6-phosphate (R00772, EC 5.3.1.8). Catalysed by mannose-1-phosphate guanylyltransferase / mannose-6-phosphate isomerase: B1812_02400.
* D-Mannose 6-phosphate <=> D-Mannose 1-phosphate (R01818, EC 5.4.2.8). Catalysed by phosphomannomutase / phosphoglucomutase: B1812_02305.
* D-Mannose 1-phosphate <=> GDP-mannose. GTP + D-Mannose 1-phosphate <=> Diphosphate + GDP-mannose (R00885, EC 2.7.7.13). Catalysed by mannose-1-phosphate guanylyltransferase: B1812_21410; mannose-1-phosphate guanylyltransferase / mannose-6-phosphate isomerase: B1812_02400.
* Glycine <=> 5-Aminolevulinate. Succinyl-CoA + Glycine <=> 5-Aminolevulinate + CoA + CO2 (R00830, EC 2.3.1.37). Catalysed by 5-aminolevulinate synthase: B1812_05585, B1812_20730.
* Anthraniloyl-CoA <=> 2-Methylquinolin-4-ol. Anthraniloyl-CoA + 2 Malonyl-CoA <=> 2-Methylquinolin-4-ol + 3 CO2 + 3 CoA (R12049, EC 2.3.1.-). Catalysed by acyl carrier protein: B1812_09695, B1812_14815.
* Indoleglycerol phosphate <=> Indole. Indoleglycerol phosphate <=> Indole + D-Glyceraldehyde 3-phosphate (R02340, EC 4.2.1.20). Catalysed by tryptophan synthase alpha chain: B1812_11140; tryptophan synthase beta chain: B1812_10510.
* L-Methionine <=> S-Adenosyl-L-methionine. Orthophosphate + Diphosphate + S-Adenosyl-L-methionine <=> ATP + L-Methionine + H2O (R00177, EC 2.5.1.6). Catalysed by S-adenosylmethionine synthetase: B1812_01225.
* L-4-Hydroxyphenylglycine + L-Arginine + L-Serine <=> Nocardicin G. 5 ATP + 3 L-4-Hydroxyphenylglycine + L-Arginine + L-Serine + H2O <=> 5 AMP + 5 Diphosphate + Nocardicin G + L-4-Hydroxyphenylglycyl-L-arginine (R10880). Catalysed by MbtH protein: B1812_21600.
* L-Tryptophan <=> Tryptamine. L-Tryptophan <=> Tryptamine + CO2 (R00685, EC 4.1.1.105, 4.1.1.28). Catalysed by aromatic-L-amino-acid/L-tryptophan decarboxylase: B1812_02640.
* 3,4-Dehydrorhodopin <=> Anhydrorhodovibrin. 3,4-Dehydrorhodopin + S-Adenosyl-L-methionine <=> Anhydrorhodovibrin + S-Adenosyl-L-homocysteine (R07521, EC 2.1.1.210). Catalysed by demethylspheroidene O-methyltransferase: B1812_02310.
* Hydroxyspirilloxanthin <=> Spirilloxanthin. Hydroxyspirilloxanthin + S-Adenosyl-L-methionine <=> Spirilloxanthin + S-Adenosyl-L-homocysteine (R07524, EC 2.1.1.210). Catalysed by demethylspheroidene O-methyltransferase: B1812_02310.
* 1'-Hydroxy-1',2'-dihydro-beta,psi-caroten-4'-one <=> Thiothece-474. 1'-Hydroxy-1',2'-dihydro-beta,psi-caroten-4'-one + S-Adenosyl-L-methionine <=> Thiothece-474 + S-Adenosyl-L-homocysteine (R12753, EC 2.1.1.210). Catalysed by demethylspheroidene O-methyltransferase: B1812_02310.
* Prephenate <=> Phenylpyruvate. Prephenate <=> Phenylpyruvate + H2O + CO2 (R01373, EC 4.2.1.51). Catalysed by prephenate dehydratase: B1812_03265.
* Phenylpyruvate <=> L-Phenylalanine. L-Phenylalanine + 2-Oxoglutarate <=> Phenylpyruvate + L-Glutamate (R00694, EC 2.6.1.1, 2.6.1.9). Catalysed by aspartate aminotransferase: B1812_18810; histidinol-phosphate aminotransferase: B1812_17075.
* L-Arogenate <=> L-Tyrosine. L-Arogenate + NAD+ <=> L-Tyrosine + CO2 + NADH + H+ (R00732, EC 1.3.1.43). Catalysed by cyclohexadieny/prephenate dehydrogenase: B1812_17070.
* L-Arogenate <=> L-Phenylalanine. L-Arogenate <=> L-Phenylalanine + H2O + CO2 (R00691, EC 4.2.1.51). Catalysed by prephenate dehydratase: B1812_03265.
* L-Glutamate + L-Cysteine => gamma-L-Glutamyl-L-cysteine. ATP + L-Glutamate + L-Cysteine <=> ADP + Orthophosphate + gamma-L-Glutamyl-L-cysteine (R00894, EC 6.3.2.2). Catalysed by glutamate---cysteine ligase: B1812_15120.
* L-Histidine => Hercynine. L-Histidine + 3 S-Adenosyl-L-methionine + H+ <=> Hercynine + 3 S-Adenosyl-L-homocysteine (R01169, EC 2.1.1.44). Catalysed by L-histidine Nalpha-methyltransferase: B1812_15360.
* trans,trans-Farnesyl diphosphate <=> di-trans,poly-cis-Undecaprenyl diphosphate. trans,trans-Farnesyl diphosphate + 8 Isopentenyl diphosphate <=> di-trans,poly-cis-Undecaprenyl diphosphate + 8 Diphosphate (R06447, EC 2.5.1.31). Catalysed by undecaprenyl diphosphate synthase: B1812_20425.
* trans,trans-Farnesyl diphosphate <=> all-trans-Octaprenyl diphosphate. trans,trans-Farnesyl diphosphate + 5 Isopentenyl diphosphate <=> all-trans-Octaprenyl diphosphate + 5 Diphosphate (R09248, EC 2.5.1.90). Catalysed by octaprenyl-diphosphate synthase: B1812_07345.
* S-Farnesyl protein <=> Protein C-terminal S-farnesyl-L-cysteine. S-Farnesyl protein + H2O <=> Protein C-terminal S-farnesyl-L-cysteine + Peptide (R09845, EC 3.4.24.84). Catalysed by STE24 endopeptidase: B1812_18645.
* Acyl-carrier protein + Malonyl-CoA <=> Malonyl-[acyl-carrier protein]. Malonyl-CoA + Acyl-carrier protein <=> CoA + Malonyl-[acyl-carrier protein] (R01626, EC 2.3.1.39). Catalysed by [acyl-carrier-protein] S-malonyltransferase: B1812_08685.
* Acetyl-CoA <=> Malonyl-CoA. ATP + Acetyl-CoA + HCO3- <=> ADP + Orthophosphate + Malonyl-CoA (R00742, EC 6.4.1.2). Catalysed by acetyl-CoA carboxylase, biotin carboxylase subunit: B1812_04050; acetyl-CoA carboxylase carboxyl transferase subunit alpha: B1812_16160; acetyl-CoA carboxylase carboxyl transferase subunit beta: B1812_11145; acetyl-CoA carboxylase biotin carboxyl carrier protein: B1812_04055.
* Acetaldehyde <=> Acetate. Acetaldehyde + NAD+ + H2O <=> Acetate + NADH + H+ (R00710, EC 1.2.1.3). Catalysed by aldehyde dehydrogenase (NAD+): B1812_01610.
* Acetate <=> Acetyl-CoA. ATP + Acetate + CoA <=> AMP + Diphosphate + Acetyl-CoA (R00235, EC 6.2.1.1). Catalysed by acetyl-CoA synthetase: B1812_11570.
